A KEGG organism pathway
Organism: Halorubrum ruber (Prokaryotes > Archaea > Methanobacteriota > Halorubrum) (part 1 of 5)
Genes are placed on KEGG's reference pathway by orthology. The organism may not use every step.

[Reaction sequence 1]
(1) Pyruvate <=> (S)-2-Acetolactate. (S)-2-Acetolactate + CO2 <=> 2 Pyruvate (R00226, EC 2.2.1.6). Catalysed by acetolactate synthase I/II/III large subunit: J7656_07210, ilvB (J7656_10555); acetolactate synthase I/III small subunit: ilvN (J7656_10560).
(2) (S)-2-Acetolactate <=> 3-Hydroxy-3-methyl-2-oxobutanoic acid (R05071, EC 1.1.1.86). Catalysed by ketol-acid reductoisomerase: ilvC (J7656_10565).
(3) 3-Hydroxy-3-methyl-2-oxobutanoic acid => (R)-2,3-Dihydroxy-3-methylbutanoate. (R)-2,3-Dihydroxy-3-methylbutanoate + NADP+ <=> 3-Hydroxy-3-methyl-2-oxobutanoic acid + NADPH + H+ (R04440, EC 1.1.1.86). Catalysed by ketol-acid reductoisomerase: ilvC.
* Alternative to steps 2-3: (S)-2-Acetolactate => (R)-2,3-Dihydroxy-3-methylbutanoate. (R)-2,3-Dihydroxy-3-methylbutanoate + NADP+ <=> (S)-2-Acetolactate + NADPH + H+ (R04439, EC 1.1.1.86). Catalysed by ketol-acid reductoisomerase: ilvC.
(4) (R)-2,3-Dihydroxy-3-methylbutanoate <=> 3-Methyl-2-oxobutanoic acid. (R)-2,3-Dihydroxy-3-methylbutanoate <=> 3-Methyl-2-oxobutanoic acid + H2O (R04441, EC 4.2.1.9). Catalysed by dihydroxy-acid dehydratase: ilvD (J7656_08705).
(5) 3-Methyl-2-oxobutanoic acid <=> L-Valine. L-Valine + 2-Oxoglutarate <=> 3-Methyl-2-oxobutanoic acid + L-Glutamate (R01214, EC 2.6.1.42). Catalysed by branched-chain amino acid aminotransferase: J7656_00095, J7656_13015.
(6) New starting compound: 2-Oxobutanoate <=> (S)-2-Aceto-2-hydroxybutanoate. Pyruvate + 2-Oxobutanoate <=> (S)-2-Aceto-2-hydroxybutanoate + CO2 (R08648, EC 2.2.1.6). Catalysed by acetolactate synthase I/II/III large subunit: J7656_07210, ilvB; acetolactate synthase I/III small subunit: ilvN.
(7) (S)-2-Aceto-2-hydroxybutanoate <=> (R)-3-Hydroxy-3-methyl-2-oxopentanoate (R05069, EC 1.1.1.86). Catalysed by ketol-acid reductoisomerase: ilvC.
(8) (R)-3-Hydroxy-3-methyl-2-oxopentanoate => (R)-2,3-Dihydroxy-3-methylpentanoate. (R)-2,3-Dihydroxy-3-methylpentanoate + NADP+ <=> (R)-3-Hydroxy-3-methyl-2-oxopentanoate + NADPH + H+ (R05068, EC 1.1.1.86). Catalysed by ketol-acid reductoisomerase: ilvC.
(9) (R)-2,3-Dihydroxy-3-methylpentanoate <=> (S)-3-Methyl-2-oxopentanoic acid. (R)-2,3-Dihydroxy-3-methylpentanoate <=> (S)-3-Methyl-2-oxopentanoic acid + H2O (R05070, EC 4.2.1.9). Catalysed by dihydroxy-acid dehydratase: ilvD.
(10) (S)-3-Methyl-2-oxopentanoic acid <=> L-Isoleucine. L-Isoleucine + 2-Oxoglutarate <=> (S)-3-Methyl-2-oxopentanoic acid + L-Glutamate (R02199, EC 2.6.1.42). Catalysed by branched-chain amino acid aminotransferase: J7656_00095, J7656_13015.

[Reaction sequence 2]
(1) 5-Phospho-alpha-D-ribose 1-diphosphate + L-Glutamine <=> 5-Phosphoribosylamine. 5-Phosphoribosylamine + Diphosphate + L-Glutamate <=> L-Glutamine + 5-Phospho-alpha-D-ribose 1-diphosphate + H2O (R01072, EC 2.4.2.14). Catalysed by amidophosphoribosyltransferase: purF (J7656_07745).
(2) 5-Phosphoribosylamine <=> 5'-Phosphoribosylglycinamide. ATP + 5-Phosphoribosylamine + Glycine <=> ADP + Orthophosphate + 5'-Phosphoribosylglycinamide (R04144, EC 6.3.4.13). Catalysed by phosphoribosylamine---glycine ligase: J7656_06950, purD (J7656_08205).
(3) 5'-Phosphoribosylglycinamide <=> 5'-Phosphoribosyl-N-formylglycinamide. 10-Formyltetrahydrofolate + 5'-Phosphoribosylglycinamide <=> Tetrahydrofolate + 5'-Phosphoribosyl-N-formylglycinamide (R04325, EC 2.1.2.2). Catalysed by phosphoribosylglycinamide/phosphoribosylaminoimidazolecarboxamide formyltransferase: purH (J7656_11765).
(4) 5'-Phosphoribosyl-N-formylglycinamide <=> 2-(Formamido)-N1-(5'-phosphoribosyl)acetamidine. ATP + 5'-Phosphoribosyl-N-formylglycinamide + L-Glutamine + H2O <=> ADP + Orthophosphate + 2-(Formamido)-N1-(5'-phosphoribosyl)acetamidine + L-Glutamate (R04463, EC 6.3.5.3). Catalysed by phosphoribosylformylglycinamidine synthase subunit PurS: purS (J7656_08730); phosphoribosylformylglycinamidine synthase subunit PurQ / glutaminase: purQ (J7656_08725); phosphoribosylformylglycinamidine synthase subunit PurL: purL (J7656_13300).
(5) 2-(Formamido)-N1-(5'-phosphoribosyl)acetamidine <=> Aminoimidazole ribotide. ATP + 2-(Formamido)-N1-(5'-phosphoribosyl)acetamidine <=> ADP + Orthophosphate + Aminoimidazole ribotide (R04208, EC 6.3.3.1). Catalysed by phosphoribosylformylglycinamidine cyclo-ligase: J7656_10600.
(6) Aminoimidazole ribotide <=> 5-Carboxyamino-1-(5-phospho-D-ribosyl)imidazole. ATP + Aminoimidazole ribotide + HCO3- <=> ADP + Orthophosphate + 5-Carboxyamino-1-(5-phospho-D-ribosyl)imidazole (R07404, EC 6.3.4.18). Catalysed by 5-(carboxyamino)imidazole ribonucleotide synthase: J7656_12310.
(7) 5-Carboxyamino-1-(5-phospho-D-ribosyl)imidazole <=> 1-(5-Phospho-D-ribosyl)-5-amino-4-imidazolecarboxylate (R07405, EC 5.4.99.18). Catalysed by 5-(carboxyamino)imidazole ribonucleotide mutase: purE (J7656_12325).
(8) 1-(5-Phospho-D-ribosyl)-5-amino-4-imidazolecarboxylate <=> 1-(5'-Phosphoribosyl)-5-amino-4-(N-succinocarboxamide)-imidazole. ATP + 1-(5-Phospho-D-ribosyl)-5-amino-4-imidazolecarboxylate + L-Aspartate <=> ADP + Orthophosphate + 1-(5'-Phosphoribosyl)-5-amino-4-(N-succinocarboxamide)-imidazole (R04591, EC 6.3.2.6). Catalysed by phosphoribosylaminoimidazole-succinocarboxamide synthase: J7656_04865.
(9) 1-(5'-Phosphoribosyl)-5-amino-4-(N-succinocarboxamide)-imidazole <=> 1-(5'-Phosphoribosyl)-5-amino-4-imidazolecarboxamide. 1-(5'-Phosphoribosyl)-5-amino-4-(N-succinocarboxamide)-imidazole <=> Fumarate + 1-(5'-Phosphoribosyl)-5-amino-4-imidazolecarboxamide (R04559, EC 4.3.2.2). Catalysed by adenylosuccinate lyase: purB (J7656_11770).
(10) 1-(5'-Phosphoribosyl)-5-amino-4-imidazolecarboxamide <=> 1-(5'-Phosphoribosyl)-5-formamido-4-imidazolecarboxamide. 10-Formyltetrahydrofolate + 1-(5'-Phosphoribosyl)-5-amino-4-imidazolecarboxamide <=> Tetrahydrofolate + 1-(5'-Phosphoribosyl)-5-formamido-4-imidazolecarboxamide (R04560, EC 2.1.2.3). Catalysed by phosphoribosylglycinamide/phosphoribosylaminoimidazolecarboxamide formyltransferase: purH.
(11) 1-(5'-Phosphoribosyl)-5-formamido-4-imidazolecarboxamide <=> IMP. IMP + H2O <=> 1-(5'-Phosphoribosyl)-5-formamido-4-imidazolecarboxamide (R01127, EC 3.5.4.10). Catalysed by IMP cyclohydrolase: J7656_01395.

[Reaction sequence 3]
(1) 5-Phospho-alpha-D-ribose 1-diphosphate <=> 1-(5-Phospho-D-ribosyl)-ATP. 1-(5-Phospho-D-ribosyl)-ATP + Diphosphate <=> ATP + 5-Phospho-alpha-D-ribose 1-diphosphate (R01071, EC 2.4.2.17). Catalysed by ATP phosphoribosyltransferase: J7656_01920.
(2) 1-(5-Phospho-D-ribosyl)-ATP <=> Phosphoribosyl-AMP. 1-(5-Phospho-D-ribosyl)-ATP + H2O <=> Phosphoribosyl-AMP + Diphosphate (R04035, EC 3.6.1.31). Catalysed by phosphoribosyl-ATP pyrophosphohydrolase: hisE (J7656_14745).
(3) Phosphoribosyl-AMP <=> 5-(5-Phospho-D-ribosylaminoformimino)-1-(5-phosphoribosyl)-imidazole-4-carboxamide. Phosphoribosyl-AMP + H2O <=> 5-(5-Phospho-D-ribosylaminoformimino)-1-(5-phosphoribosyl)-imidazole-4-carboxamide (R04037, EC 3.5.4.19). Catalysed by phosphoribosyl-AMP cyclohydrolase: hisI (J7656_04910).
(4) 5-(5-Phospho-D-ribosylaminoformimino)-1-(5-phosphoribosyl)-imidazole-4-carboxamide <=> N-(5'-Phospho-D-1'-ribulosylformimino)-5-amino-1-(5''-phospho-D-ribosyl)-4-imidazolecarboxamide (R04640, EC 5.3.1.16). Catalysed by phosphoribosylformimino-5-aminoimidazole carboxamide ribotide isomerase: J7656_01715.
(5) N-(5'-Phospho-D-1'-ribulosylformimino)-5-amino-1-(5''-phospho-D-ribosyl)-4-imidazolecarboxamide <=> D-erythro-1-(Imidazol-4-yl)glycerol 3-phosphate. N-(5'-Phospho-D-1'-ribulosylformimino)-5-amino-1-(5''-phospho-D-ribosyl)-4-imidazolecarboxamide + L-Glutamine <=> D-erythro-1-(Imidazol-4-yl)glycerol 3-phosphate + 1-(5'-Phosphoribosyl)-5-amino-4-imidazolecarboxamide + L-Glutamate (R04558, EC 4.3.2.10). Catalysed by imidazole glycerol-phosphate synthase subunit HisF: hisF (J7656_13075); imidazole glycerol-phosphate synthase subunit HisH: hisH (J7656_14685).
(6) D-erythro-1-(Imidazol-4-yl)glycerol 3-phosphate <=> 3-(Imidazol-4-yl)-2-oxopropyl phosphate. D-erythro-1-(Imidazol-4-yl)glycerol 3-phosphate <=> 3-(Imidazol-4-yl)-2-oxopropyl phosphate + H2O (R03457, EC 4.2.1.19). Catalysed by imidazoleglycerol-phosphate dehydratase: hisB (J7656_01720).
(7) 3-(Imidazol-4-yl)-2-oxopropyl phosphate <=> L-Histidinol phosphate. L-Histidinol phosphate + 2-Oxoglutarate <=> 3-(Imidazol-4-yl)-2-oxopropyl phosphate + L-Glutamate (R03243, EC 2.6.1.9). Catalysed by histidinol-phosphate aminotransferase: J7656_09015.
(8) L-Histidinol phosphate <=> L-Histidinol. L-Histidinol phosphate + H2O <=> L-Histidinol + Orthophosphate (R03013, EC 3.1.3.15). Catalysed by histidinol-phosphatase (PHP family): J7656_08180.
(9) L-Histidinol <=> L-Histidinal. L-Histidinol + NAD+ <=> L-Histidinal + NADH + H+ (R03012, EC 1.1.1.23). Catalysed by histidinol dehydrogenase: hisD (J7656_02740).
(10) L-Histidinal <=> L-Histidine. L-Histidinal + H2O + NAD+ <=> L-Histidine + NADH + H+ (R01163, EC 1.1.1.23). Catalysed by histidinol dehydrogenase: hisD.

[Reaction sequence 4]
(1) ADP <=> dADP. dADP + Thioredoxin disulfide + H2O <=> Thioredoxin + ADP (R02017, EC 1.17.4.1). Catalysed by ribonucleoside-diphosphate reductase alpha chain: J7656_01950, J7656_03150; ribonucleoside-diphosphate reductase beta chain: J7656_01945.
(2) dADP <=> dATP. ATP + dADP <=> ADP + dATP (R01137, EC 2.7.4.6). Catalysed by nucleoside-diphosphate kinase: ndk (J7656_05725).
(3) New starting compound: GDP <=> dGDP. dGDP + Thioredoxin disulfide + H2O <=> GDP + Thioredoxin (R02019, EC 1.17.4.1). Catalysed by ribonucleoside-diphosphate reductase alpha chain: J7656_01950, J7656_03150; ribonucleoside-diphosphate reductase beta chain: J7656_01945.
(4) dGDP <=> dGTP. ATP + dGDP <=> ADP + dGTP (R01857, EC 2.7.4.6). Catalysed by nucleoside-diphosphate kinase: ndk.
(5) New starting compound: CDP <=> dCDP. dCDP + Thioredoxin disulfide + H2O <=> Thioredoxin + CDP (R02024, EC 1.17.4.1). Catalysed by ribonucleoside-diphosphate reductase alpha chain: J7656_01950, J7656_03150; ribonucleoside-diphosphate reductase beta chain: J7656_01945.
(6) dCDP <=> dCTP. ATP + dCDP <=> ADP + dCTP (R02326, EC 2.7.4.6). Catalysed by nucleoside-diphosphate kinase: ndk.
(7) New starting compound: UDP <=> dUDP. dUDP + Thioredoxin disulfide + H2O <=> Thioredoxin + UDP (R02018, EC 1.17.4.1). Catalysed by ribonucleoside-diphosphate reductase alpha chain: J7656_01950, J7656_03150; ribonucleoside-diphosphate reductase beta chain: J7656_01945.
(8) dUDP <=> dUTP. ATP + dUDP <=> ADP + dUTP (R02331, EC 2.7.4.6). Catalysed by nucleoside-diphosphate kinase: ndk.

[Reaction sequence 5 (genes listed for only part of it)]
(1) Acetyl-CoA <=> Acetoacetyl-CoA. 2 Acetyl-CoA <=> CoA + Acetoacetyl-CoA (R00238, EC 2.3.1.16, 2.3.1.9). Catalysed by acetyl-CoA C-acetyltransferase: J7656_01285, J7656_09105, J7656_12570; acetyl-CoA acyltransferase: J7656_06680.
(2) Acetoacetyl-CoA + Acetyl-CoA <=> (S)-3-Hydroxy-3-methylglutaryl-CoA. (S)-3-Hydroxy-3-methylglutaryl-CoA + CoA <=> Acetyl-CoA + H2O + Acetoacetyl-CoA (R01978, EC 2.3.3.10). Catalysed by hydroxymethylglutaryl-CoA synthase: J7656_03405.
(3) (S)-3-Hydroxy-3-methylglutaryl-CoA <=> (R)-Mevalonate. (R)-Mevalonate + CoA + 2 NADP+ <=> (S)-3-Hydroxy-3-methylglutaryl-CoA + 2 NADPH + 2 H+ (R02082, EC 1.1.1.34). Catalysed by hydroxymethylglutaryl-CoA reductase (NADPH): hmgA (J7656_05360).
(4) (R)-Mevalonate <=> (R)-5-Phosphomevalonate. ATP + (R)-Mevalonate <=> ADP + (R)-5-Phosphomevalonate (R02245, EC 2.7.1.36). Catalysed by mevalonate kinase: mvk (J7656_05990).
(5) (R)-5-Phosphomevalonate <=> trans-Anhydromevalonate 5-phosphate. Reaction R12894. No gene is listed for this step.
(6) trans-Anhydromevalonate 5-phosphate <=> Isopentenyl phosphate. trans-Anhydromevalonate 5-phosphate <=> Isopentenyl phosphate + CO2 (R12895, EC 4.1.1.126). Catalysed by flavin prenyltransferase: J7656_11280.
* Alternative to steps 5-6: (R)-5-Phosphomevalonate <=> Isopentenyl phosphate. (R)-5-Phosphomevalonate + ATP <=> Isopentenyl phosphate + ADP + Orthophosphate + CO2 (R10561, EC 4.1.1.99). Catalysed by phosphomevalonate decarboxylase: J7656_08105.
(7) From the product of step 3: (R)-Mevalonate <=> (R)-Mevalonate 3-phosphate. Reaction R10779. No gene is listed for this step.
(8) (R)-Mevalonate 3-phosphate <=> (R)-Mevalonate 3,5-bisphosphate. Reaction R10780. No gene is listed for this step.
(9) (R)-Mevalonate 3,5-bisphosphate <=> Isopentenyl phosphate. Reaction R10781. No gene is listed for this step.
(10) Isopentenyl phosphate <=> Isopentenyl diphosphate. ATP + Isopentenyl phosphate <=> ADP + Isopentenyl diphosphate (R10093, EC 2.7.4.26). Catalysed by isopentenyl phosphate kinase: J7656_05985.
(11) Isopentenyl diphosphate <=> Dimethylallyl diphosphate (R01123, EC 5.3.3.2). Catalysed by isopentenyl-diphosphate Delta-isomerase: idi (J7656_10880).

[Reaction sequence 6]
(1) L-Glutamine <=> Carbamoyl phosphate. 2 ATP + L-Glutamine + HCO3- + H2O <=> 2 ADP + Orthophosphate + L-Glutamate + Carbamoyl phosphate (R00575, EC 6.3.5.5). Catalysed by carbamoyl-phosphate synthase large subunit: carB (J7656_07320); carbamoyl-phosphate synthase small subunit: carA (J7656_03355).
(2) Carbamoyl phosphate <=> N-Carbamoyl-L-aspartate. Carbamoyl phosphate + L-Aspartate <=> Orthophosphate + N-Carbamoyl-L-aspartate (R01397, EC 2.1.3.2). Catalysed by aspartate carbamoyltransferase catalytic subunit: pyrB (J7656_08130); aspartate carbamoyltransferase regulatory subunit: J7656_08135.
(3) N-Carbamoyl-L-aspartate <=> (S)-Dihydroorotate. (S)-Dihydroorotate + H2O <=> N-Carbamoyl-L-aspartate (R01993, EC 3.5.2.3). Catalysed by dihydroorotase: J7656_05165.
(4) (S)-Dihydroorotate <=> Orotate. (S)-Dihydroorotate + Quinone <=> Orotate + Hydroquinone (R01868, EC 1.3.5.2). Catalysed by dihydroorotate dehydrogenase: J7656_01185.
(5) Orotate + 5-Phospho-alpha-D-ribose 1-diphosphate <=> Orotidine 5'-phosphate. Orotidine 5'-phosphate + Diphosphate <=> Orotate + 5-Phospho-alpha-D-ribose 1-diphosphate (R01870, EC 2.4.2.10). Catalysed by orotate phosphoribosyltransferase: J7656_14120.
(6) Orotidine 5'-phosphate <=> UMP. Orotidine 5'-phosphate <=> UMP + CO2 (R00965, EC 4.1.1.23). Catalysed by orotidine-5'-phosphate decarboxylase: pyrF (J7656_06445).

[Reaction sequence 7 (genes listed for only part of it)]
(1) 2-Oxoglutarate + Enzyme N6-(lipoyl)lysine => [Dihydrolipoyllysine-residue succinyltransferase] S-succinyldihydrolipoyllysine. Reaction R00621 then R03316 or R01700. No gene is listed for this step.
(2) [Dihydrolipoyllysine-residue succinyltransferase] S-succinyldihydrolipoyllysine => Succinyl-CoA + Enzyme N6-(dihydrolipoyl)lysine. Reaction R02570. No gene is listed for this step.
(3) Enzyme N6-(dihydrolipoyl)lysine <=> Enzyme N6-(lipoyl)lysine. Enzyme N6-(dihydrolipoyl)lysine + NAD+ <=> Enzyme N6-(lipoyl)lysine + NADH + H+ (R07618, EC 1.8.1.4). Catalysed by dihydrolipoyl dehydrogenase: lpdA (J7656_00505).
* Alternative to steps 1-2: 2-Oxoglutarate <=> Succinyl-CoA. 2 Reduced ferredoxin + Succinyl-CoA + CO2 + 2 H+ <=> 2 Oxidized ferredoxin + 2-Oxoglutarate + CoA (R01197, EC 1.2.7.11, 1.2.7.3). Catalysed by 2-oxoglutarate/2-oxoacid ferredoxin oxidoreductase subunit alpha: J7656_12440; 2-oxoglutarate/2-oxoacid ferredoxin oxidoreductase subunit beta: J7656_12435.
(4) Succinyl-CoA <=> Succinate. ATP + Succinate + CoA <=> ADP + Orthophosphate + Succinyl-CoA (R00405, EC 6.2.1.5). Catalysed by succinyl-CoA synthetase alpha subunit: sucD (J7656_08265); succinyl-CoA synthetase beta subunit: sucC (J7656_08260).
(5) Succinate <=> Fumarate. Quinone + Succinate <=> Hydroquinone + Fumarate (R02164, EC 1.3.5.1). Catalysed by succinate dehydrogenase flavoprotein subunit: J7656_04630; succinate dehydrogenase iron-sulfur subunit: J7656_04635; succinate dehydrogenase cytochrome b subunit: sdhC (J7656_04645); succinate dehydrogenase membrane anchor subunit: J7656_04640.
(6) Fumarate <=> (S)-Malate. (S)-Malate <=> Fumarate + H2O (R01082, EC 4.2.1.2). Catalysed by fumarate hydratase, class II: J7656_08250.
(7) (S)-Malate <=> Oxaloacetate. (S)-Malate + NAD+ <=> Oxaloacetate + NADH + H+ (R00342, EC 1.1.1.37). Catalysed by malate dehydrogenase: J7656_01570.

[Reaction sequence 8]
(1) 5-Amino-6-(1-D-ribitylamino)uracil <=> 5-Amino-5-(4-hydroxybenzyl)-6-(D-ribitylimino)-5,6-dihydrouracil. 5-Amino-6-(1-D-ribitylamino)uracil + L-Tyrosine + S-Adenosyl-L-methionine <=> 5-Amino-5-(4-hydroxybenzyl)-6-(D-ribitylimino)-5,6-dihydrouracil + Iminoglycine + L-Methionine + 5'-Deoxyadenosine (R12161, EC 2.5.1.147). Catalysed by 5-amino-6-(D-ribitylamino)uracil---L-tyrosine 4-hydroxyphenyl transferase: cofH (J7656_05370).
(2) 5-Amino-5-(4-hydroxybenzyl)-6-(D-ribitylimino)-5,6-dihydrouracil <=> 7,8-Didemethyl-8-hydroxy-5-deazariboflavin. 5-Amino-5-(4-hydroxybenzyl)-6-(D-ribitylimino)-5,6-dihydrouracil + S-Adenosyl-L-methionine <=> 7,8-Didemethyl-8-hydroxy-5-deazariboflavin + Ammonia + L-Methionine + 5'-Deoxyadenosine (R12162, EC 4.3.1.32). Catalysed by 7,8-didemethyl-8-hydroxy-5-deazariboflavin synthase: cofG (J7656_06505).
(3) New starting compound: (2S)-2-Phospholactate <=> (2S)-Lactyl-2-diphospho-5'-guanosine. (2S)-2-Phospholactate + GTP <=> (2S)-Lactyl-2-diphospho-5'-guanosine + Diphosphate (R09397, EC 2.7.7.68). Catalysed by 2-phospho-L-lactate/phosphoenolpyruvate guanylyltransferase: cofC (J7656_06495).
(4) (2S)-Lactyl-2-diphospho-5'-guanosine + 7,8-Didemethyl-8-hydroxy-5-deazariboflavin <=> Coenzyme F420-0. 7,8-Didemethyl-8-hydroxy-5-deazariboflavin + (2S)-Lactyl-2-diphospho-5'-guanosine <=> Coenzyme F420-0 + GMP (R09398, EC 2.7.8.28). Catalysed by LPPG:FO 2-phospho-L-lactate transferase: J7656_03315.
(5) Coenzyme F420-0 <=> Coenzyme F420-1. Coenzyme F420-0 + GTP + L-Glutamate <=> Coenzyme F420-1 + GDP + Orthophosphate (R09399, EC 6.3.2.31). Catalysed by coenzyme F420-0:L-glutamate ligase / coenzyme F420-1:gamma-L-glutamate ligase: J7656_06820.
(6) Coenzyme F420-1 <=> Coenzyme F420. Coenzyme F420-1 + GTP + L-Glutamate <=> Coenzyme F420 + GDP + Orthophosphate (R09400, EC 6.3.2.34). Catalysed by coenzyme F420-0:L-glutamate ligase / coenzyme F420-1:gamma-L-glutamate ligase: J7656_06820.

[Reaction sequence 9]
(1) D-Gluconic acid <=> 2-Dehydro-3-deoxy-D-gluconate. D-Gluconic acid <=> 2-Dehydro-3-deoxy-D-gluconate + H2O (R01538, EC 4.2.1.140). Catalysed by gluconate/galactonate dehydratase: J7656_05055, J7656_08185.
(2) 2-Dehydro-3-deoxy-D-gluconate <=> 2-Dehydro-3-deoxy-6-phospho-D-gluconate. ATP + 2-Dehydro-3-deoxy-D-gluconate <=> ADP + 2-Dehydro-3-deoxy-6-phospho-D-gluconate (R01541, EC 2.7.1.178). Catalysed by 2-dehydro-3-deoxyglucono/galactono-kinase: J7656_02180.
(3) 2-Dehydro-3-deoxy-6-phospho-D-gluconate <=> D-Glyceraldehyde 3-phosphate + Pyruvate (R05605, EC 4.1.2.14, 4.1.2.55). Catalysed by 2-dehydro-3-deoxy-phosphogluconate/2-dehydro-3-deoxy-6-phosphogalactonate aldolase: eda (J7656_00475), J7656_02200.
(4) D-Glyceraldehyde 3-phosphate <=> 3-Phospho-D-glyceroyl phosphate. D-Glyceraldehyde 3-phosphate + Orthophosphate + NAD+ <=> 3-Phospho-D-glyceroyl phosphate + NADH + H+ (R01061, EC 1.2.1.12, 1.2.1.59). Catalysed by glyceraldehyde 3-phosphate dehydrogenase (phosphorylating): gap (J7656_03125); glyceraldehyde-3-phosphate dehydrogenase (NAD(P)+) (phosphorylating): J7656_06735. Alternatively: D-Glyceraldehyde 3-phosphate + Orthophosphate + NADP+ <=> 3-Phospho-D-glyceroyl phosphate + NADPH + H+ (R01063, EC 1.2.1.59). Catalysed by glyceraldehyde-3-phosphate dehydrogenase (NAD(P)+) (phosphorylating): J7656_06735.
(5) 3-Phospho-D-glyceroyl phosphate <=> 3-Phospho-D-glycerate. ATP + 3-Phospho-D-glycerate <=> ADP + 3-Phospho-D-glyceroyl phosphate (R01512, EC 2.7.2.3). Catalysed by phosphoglycerate kinase: J7656_03130.

[Reaction sequence 10]
(1) UDP <=> dUDP. Reaction R02018 (J7656_01950, J7656_03150, J7656_01945), as in step 7 of reaction sequence 4.
(2) dUDP <=> dUTP. Reaction R02331 (ndk), as in step 8 of reaction sequence 4.
(3) dUTP <=> dUMP. dUTP + H2O <=> dUMP + Diphosphate (R02100, EC 3.6.1.23). Catalysed by dUTP diphosphatase: J7656_00645.
(4) dUMP <=> dTMP. dUMP + 5,10-Methylenetetrahydrofolate <=> Dihydrofolate + dTMP (R02101, EC 2.1.1.45). Catalysed by thymidylate synthase: thyA (J7656_05465).
(5) dTMP <=> dTDP. ATP + dTMP <=> ADP + dTDP (R02094, EC 2.7.4.9). Catalysed by dTMP kinase: J7656_06470.
(6) dTDP <=> dTTP. ATP + dTDP <=> ADP + dTTP (R02093, EC 2.7.4.6). Catalysed by nucleoside-diphosphate kinase: ndk.

[Reaction sequence 11 (genes listed for only part of it)]
(1) Uridine <=> alpha-D-Ribose 1-phosphate. Uridine + Orthophosphate <=> Uracil + alpha-D-Ribose 1-phosphate (R01876, EC 2.4.2.3). Catalysed by uridine phosphorylase: J7656_12500.
(2) New starting compound: Guanosine <=> alpha-D-Ribose 1-phosphate. Guanosine + Orthophosphate <=> Guanine + alpha-D-Ribose 1-phosphate (R02147, EC 2.4.2.15). Catalysed by guanosine phosphorylase: J7656_03390.
(3) alpha-D-Ribose 1-phosphate <=> D-Ribose 1,5-bisphosphate. alpha-D-Ribose 1-phosphate + ATP <=> D-Ribose 1,5-bisphosphate + ADP (R13089, EC 2.7.1.239). Catalysed by alpha-D-ribose-1-phosphate 5-kinase (ATP): J7656_03750.
(4) New starting compound: AMP <=> D-Ribose 1,5-bisphosphate. Reaction R10836. No gene is listed for this step.
(5) New starting compound: CMP <=> D-Ribose 1,5-bisphosphate. Reaction R10837. No gene is listed for this step.
(6) New starting compound: UMP <=> D-Ribose 1,5-bisphosphate. Reaction R10838. No gene is listed for this step.
(7) D-Ribose 1,5-bisphosphate <=> D-Ribulose 1,5-bisphosphate (R10555, EC 5.3.1.29). Catalysed by ribose 1,5-bisphosphate isomerase: J7656_03745.
(8) D-Ribulose 1,5-bisphosphate <=> 3-Phospho-D-glycerate. Reaction R03140. No gene is listed for this step.
(9) From the product of step 7: D-Ribulose 1,5-bisphosphate <=> D-Ribulose 1-phosphate. D-Ribulose 1,5-bisphosphate + H2O <=> D-Ribulose 1-phosphate + Orthophosphate (R13090, EC 3.1.3.109). Catalysed by ribulose-1,5-bisphosphate 5-phosphatase: J7656_03735.
(10) D-Ribulose 1-phosphate <=> Glycerone phosphate. D-Ribulose 1-phosphate <=> Glycerone phosphate + Glycolaldehyde (R12696, EC 4.1.2.-). Catalysed by ribulose 1-phosphate aldolase: J7656_03740.

[Reaction sequence 12]
(1) Lycopene <=> Dihydroisopentenyldehydrorhodopin. Dimethylallyl diphosphate + Lycopene + H2O <=> Dihydroisopentenyldehydrorhodopin + Diphosphate (R12285, EC 2.5.1.150). Catalysed by lycopene elongase/hydratase (dihydrobisanhydrobacterioruberin-forming): J7656_06540.
(2) Dihydroisopentenyldehydrorhodopin <=> Isopentenyldehydrorhodopin. Dihydroisopentenyldehydrorhodopin + Acceptor <=> Isopentenyldehydrorhodopin + Reduced acceptor (R12708, EC 1.3.99.37). Catalysed by 1-hydroxy-2-isopentenylcarotenoid 3,4-desaturase: crtI (J7656_06535), crtI (J7656_11800), crtI (J7656_12845).
(3) Isopentenyldehydrorhodopin <=> Dihydrobisanhydrobacterioruberin. Dimethylallyl diphosphate + Isopentenyldehydrorhodopin + H2O <=> Dihydrobisanhydrobacterioruberin + Diphosphate (R12286, EC 2.5.1.150). Catalysed by lycopene elongase/hydratase (dihydrobisanhydrobacterioruberin-forming): J7656_06540.
(4) Dihydrobisanhydrobacterioruberin <=> Bisanhydrobacterioruberin. Dihydrobisanhydrobacterioruberin + Acceptor <=> Bisanhydrobacterioruberin + Reduced acceptor (R12709, EC 1.3.99.37). Catalysed by 1-hydroxy-2-isopentenylcarotenoid 3,4-desaturase: crtI.
(5) Bisanhydrobacterioruberin <=> Monoanhydrobacterioruberin. Monoanhydrobacterioruberin <=> Bisanhydrobacterioruberin + H2O (R12712, EC 4.2.1.161). Catalysed by bisanhydrobacterioruberin hydratase: J7656_06545.
(6) Monoanhydrobacterioruberin <=> Bacterioruberin. Bacterioruberin <=> Monoanhydrobacterioruberin + H2O (R12711, EC 4.2.1.161). Catalysed by bisanhydrobacterioruberin hydratase: J7656_06545.

[Reaction sequence 13]
(1) UMP <=> UDP. ATP + UMP <=> ADP + UDP (R00158, EC 2.7.4.22). Catalysed by uridylate kinase: J7656_03205.
(2) UDP <=> UTP. ATP + UDP <=> ADP + UTP (R00156, EC 2.7.4.6). Catalysed by nucleoside-diphosphate kinase: ndk.
(3) UTP <=> CTP. ATP + UTP + Ammonia <=> ADP + Orthophosphate + CTP (R00571, EC 6.3.4.2). Catalysed by CTP synthase: J7656_02345. Alternatively: ATP + UTP + L-Glutamine + H2O <=> ADP + Orthophosphate + CTP + L-Glutamate (R00573, EC 6.3.4.2). Catalysed by CTP synthase: J7656_02345.
(4) CTP <=> CDP. ATP + CDP <=> ADP + CTP (R00570, EC 2.7.4.6). Catalysed by nucleoside-diphosphate kinase: ndk.

[Reaction sequence 14]
(1) L-Glutamate <=> LysW-L-glutamate. L-Glutamate + alpha-Aminoadipate carrier protein LysW + ATP <=> LysW-L-glutamate + ADP + Orthophosphate (R10929, EC 6.3.2.60). Catalysed by glutamate---[amino group carrier protein] ligase: lysX (J7656_01825).
(2) LysW-L-glutamate <=> LysW-L-glutamyl 5-phosphate. LysW-L-glutamate + ATP <=> LysW-L-glutamyl 5-phosphate + ADP (R10930, EC 2.7.2.19). Catalysed by [amino group carrier protein]-L-2-aminoadipate/L-glutamate 6-kinase: J7656_01815.
(3) LysW-L-glutamyl 5-phosphate <=> LysW-L-glutamate 5-semialdehyde. LysW-L-glutamyl 5-phosphate + NADPH + H+ <=> LysW-L-glutamate 5-semialdehyde + NADP+ + Orthophosphate (R10931, EC 1.2.1.106). Catalysed by [amino group carrier protein]-6-phospho-L-2-aminoadipate/5-phospho-L-glutamate reductase: J7656_01820.
(4) LysW-L-glutamate 5-semialdehyde <=> LysW-L-ornithine. LysW-L-glutamate 5-semialdehyde + L-Glutamate <=> LysW-L-ornithine + 2-Oxoglutarate (R10932, EC 2.6.1.-). Catalysed by [amino-group carrier protein]-gamma-(L-lysyl/L-ornithyl)-L-glutamate aminotransferase: J7656_01810.
(5) LysW-L-ornithine <=> L-Ornithine. LysW-L-ornithine + H2O <=> L-Ornithine + alpha-Aminoadipate carrier protein LysW (R10933, EC 3.5.1.132). Catalysed by [amino group carrier protein]-lysine/ornithine hydrolase: J7656_01805.

[Reaction sequence 15 (genes listed for only part of it)]
(1) D-Galactonate <=> 2-Dehydro-3-deoxy-D-galactonate. D-Galactonate <=> 2-Dehydro-3-deoxy-D-galactonate + H2O (R03033, EC 4.2.1.140, 4.2.1.6). Catalysed by galactonate dehydratase: dgoD (J7656_02190); gluconate/galactonate dehydratase: J7656_05055, J7656_08185.
(2) 2-Dehydro-3-deoxy-D-galactonate <=> 2-Dehydro-3-deoxy-6-phospho-D-galactonate. Reaction R03387. No gene is listed for this step.
(3) 2-Dehydro-3-deoxy-6-phospho-D-galactonate <=> D-Glyceraldehyde 3-phosphate. 2-Dehydro-3-deoxy-6-phospho-D-galactonate <=> Pyruvate + D-Glyceraldehyde 3-phosphate (R01064, EC 4.1.2.55). Catalysed by 2-dehydro-3-deoxy-phosphogluconate/2-dehydro-3-deoxy-6-phosphogalactonate aldolase: eda, J7656_02200.
(4) D-Glyceraldehyde 3-phosphate <=> 3-Phospho-D-glyceroyl phosphate. Reaction R01061 (gap, J7656_06735), as in step 4 of reaction sequence 9. Alternatively: Reaction R01063 (J7656_06735), as in step 4 of reaction sequence 9.
(5) 3-Phospho-D-glyceroyl phosphate <=> 3-Phospho-D-glycerate. Reaction R01512 (J7656_03130), as in step 5 of reaction sequence 9.

[Reaction sequence 16]
(1) IMP <=> N6-(1,2-Dicarboxyethyl)-AMP. GTP + IMP + L-Aspartate <=> GDP + Orthophosphate + N6-(1,2-Dicarboxyethyl)-AMP (R01135, EC 6.3.4.4). Catalysed by adenylosuccinate synthase: J7656_08950.
(2) N6-(1,2-Dicarboxyethyl)-AMP <=> AMP. N6-(1,2-Dicarboxyethyl)-AMP <=> Fumarate + AMP (R01083, EC 4.3.2.2). Catalysed by adenylosuccinate lyase: purB.
(3) AMP <=> ADP. ATP + AMP <=> 2 ADP (R00127, EC 2.7.4.3). Catalysed by adenylate kinase: J7656_03935, J7656_07200.
(4) ADP <=> ATP. ATP + NDP <=> ADP + Nucleoside triphosphate (R00331, EC 2.7.4.6). Catalysed by nucleoside-diphosphate kinase: ndk.

[Reaction sequence 17]
(1) Tetrahydrofolate <=> 5,10-Methylenetetrahydrofolate. 5,10-Methylenetetrahydrofolate + Glycine + H2O <=> Tetrahydrofolate + L-Serine (R00945, EC 2.1.2.1). Catalysed by glycine hydroxymethyltransferase: J7656_03885.
(2) 5,10-Methylenetetrahydrofolate <=> 5,10-Methenyltetrahydrofolate. 5,10-Methylenetetrahydrofolate + NADP+ <=> 5,10-Methenyltetrahydrofolate + NADPH (R01220, EC 1.5.1.5). Catalysed by methylenetetrahydrofolate dehydrogenase (NADP+) / methenyltetrahydrofolate cyclohydrolase: J7656_05700.
(3) 5,10-Methenyltetrahydrofolate <=> 10-Formyltetrahydrofolate. 5,10-Methenyltetrahydrofolate + H2O <=> 10-Formyltetrahydrofolate + H+ (R01655, EC 3.5.4.9). Catalysed by methylenetetrahydrofolate dehydrogenase (NADP+) / methenyltetrahydrofolate cyclohydrolase: J7656_05700.
(4) 10-Formyltetrahydrofolate <=> Tetrahydrofolate. Tetrahydrofolate + Formate + ATP <=> ADP + Orthophosphate + 10-Formyltetrahydrofolate (R00943, EC 6.3.4.3). Catalysed by formate--tetrahydrofolate ligase: J7656_08680.

[Reaction sequence 18]
(1) Pyruvate <=> (R)-2-Methylmalate. Acetyl-CoA + Pyruvate + H2O <=> (R)-2-Methylmalate + CoA (R07399, EC 2.3.3.21). Catalysed by (R)-citramalate synthase: J7656_14615.
(2) (R)-2-Methylmalate <=> 2-Methylmaleate. (R)-2-Methylmalate <=> 2-Methylmaleate + H2O (R03896, EC 4.2.1.35). Catalysed by 3-isopropylmalate/(R)-2-methylmalate dehydratase large subunit: leuC (J7656_10570); 3-isopropylmalate/(R)-2-methylmalate dehydratase small subunit: leuD (J7656_10575).
(3) 2-Methylmaleate <=> D-erythro-3-Methylmalate. 2-Methylmaleate + H2O <=> D-erythro-3-Methylmalate (R03898, EC 4.2.1.35). Catalysed by 3-isopropylmalate/(R)-2-methylmalate dehydratase large subunit: leuC; 3-isopropylmalate/(R)-2-methylmalate dehydratase small subunit: leuD.
(4) D-erythro-3-Methylmalate <=> 2-Oxobutanoate. 2-Oxobutanoate + CO2 + NADH + H+ <=> D-erythro-3-Methylmalate + NAD+ (R00994, EC 1.1.1.85). Catalysed by 3-isopropylmalate dehydrogenase: J7656_10580.

[Reaction sequence 19]
(1) Glycine + Lipoylprotein <=> [Protein]-S8-aminomethyldihydrolipoyllysine + CO2 (R03425, EC 1.4.4.2). Catalysed by glycine cleavage system P protein (glycine dehydrogenase) subunit 1: gcvPA (J7656_05855); glycine cleavage system P protein (glycine dehydrogenase) subunit 2: gcvPB (J7656_05850).
(2) [Protein]-S8-aminomethyldihydrolipoyllysine + Tetrahydrofolate <=> Dihydrolipoylprotein + 5,10-Methylenetetrahydrofolate + Ammonia (R04125, EC 2.1.2.10). Catalysed by glycine cleavage system T protein (aminomethyltransferase): J7656_13715.
(3) Dihydrolipoylprotein <=> Lipoylprotein. Dihydrolipoylprotein + NAD+ <=> Lipoylprotein + NADH + H+ (R03815, EC 1.8.1.4). Catalysed by dihydrolipoyl dehydrogenase: lpdA.

Name of this pathway: Metabolic pathways - Halorubrum ruber
KEGG pathway hss01100
Class: Pathway map
